Glycerophospholipid metabolism in Secundilactobacillus silagei JCM 19001
Subsystem of Lactobacillus silagei JCM 19001 (Tjmoutinho/Lactobacillus), a genome-scale metabolic model of Secundilactobacillus silagei JCM 19001. It holds 9 reactions and 14 genes.
The model file names no subsystems; reactions are grouped by the subsystem or pathway that their identifiers have in BiGG, VMH, KEGG or MetaCyc, so a group may be only a fragment of its pathway.

1. sn-Glycero-3-phosphocholine glycerophosphohydrolase, EC 3.1.4.2, 3.1.4.46
   H2O + Glycerophosphocholine -> H+ + Glycerol-3-phosphate + Choline  (cytosol)
   Genes: 1302250_._3_._peg_._1220

2. sn-Glycerol-3-phosphate:NADP+ 2-oxidoreductase, EC 1.1.1.94
   NADP + Glycerol-3-phosphate <-> NADPH + H+ + Glycerone-phosphate  (cytosol)
   Genes: 1302250_._3_._peg_._750 or 1302250_._3_._peg_._750

3. sn-Glycerol-3-phosphate:NAD+ 2-oxidoreductase, EC 1.1.1.8, 1.1.1.94
   NAD + Glycerol-3-phosphate <-> NADH + H+ + Glycerone-phosphate  (cytosol)
   Genes: 1302250_._3_._peg_._750 or 1302250_._3_._peg_._750

4. Acyl-CoA:glycerone-phosphate O-acyltransferase, EC 2.3.1.42
   Glycerone-phosphate + Acyl-CoA <-> CoA + Acylglycerone phosphate  (cytosol)
   Genes: 1302250_._3_._peg_._264

5. sn-Glycero-3-phosphoethanolamine glycerophosphohydrolase, EC 3.1.4.2, 3.1.4.46
   H2O + Glycerophosphoethanolamine <-> H+ + Glycerol-3-phosphate + Aminoethanol  (cytosol)
   Genes: 1302250_._3_._peg_._1220

6. CTP:sn-glycerol-3-phosphate cytidylyltransferase, EC 2.7.7.39
   CTP + Glycerol-3-phosphate <-> PPi + CDPglycerol  (cytosol)
   Genes: 1302250_._3_._peg_._2815 or 1302250_._3_._peg_._2816

7. ethanolamine ammonia-lyase (acetaldehyde-forming), EC 4.3.1.7
   Aminoethanol <-> NH3 + Acetaldehyde  (cytosol)
   Genes: (1302250_._3_._peg_._1190 or 1302250_._3_._peg_._1191 or 1302250_._3_._peg_._1192) or 1302250_._3_._peg_._1193 or (1302250_._3_._peg_._2719 or 1302250_._3_._peg_._2720)

8. ATP:choline phosphotransferase, EC 2.7.1.32
   ATP + Choline <-> ADP + H+ + Phosphocholine  (cytosol)
   Genes: 1302250_._3_._peg_._1837 or 1302250_._3_._peg_._1838

9. CTP:ethanolamine-phosphate cytidylyltransferase, EC 2.7.7.14
   CTP + Phosphoethanolamine <-> PPi + CDPethanolamine  (cytosol)
   Genes: 1302250_._3_._peg_._1695

Genes: 1302250_._3_._peg_._1190, 1302250_._3_._peg_._1191, 1302250_._3_._peg_._1192, 1302250_._3_._peg_._1193, 1302250_._3_._peg_._2719, 1302250_._3_._peg_._2720, 1302250_._3_._peg_._750, 1302250_._3_._peg_._1220, 1302250_._3_._peg_._1695, 1302250_._3_._peg_._1837, 1302250_._3_._peg_._1838, 1302250_._3_._peg_._264, 1302250_._3_._peg_._2815, 1302250_._3_._peg_._2816